Lactobacillus casei 12A (Tjmoutinho/Lactobacillus): Fatty acid elongation
Organism: Lacticaseibacillus casei 12A
6 reactions and 1 gene.
The model file names no subsystems; reactions are grouped by the subsystem or pathway that their identifiers have in BiGG, VMH, KEGG or MetaCyc, so a group may be only a fragment of its pathway.

- Acetyl-CoA + Hexanoyl-CoA <-> CoA + 3-Oxooctanoyl-CoA in the cytosol. Hexanoyl-CoA:acetyl-CoA C-acyltransferase (EC 2.3.1.16), encoded by 1051650_._4_._peg_._1651.
- Acetyl-CoA + Octanoyl-CoA <-> CoA + 3-Oxodecanoyl-CoA in the cytosol. Octanoyl-CoA:acetyl-CoA C-acyltransferase (EC 2.3.1.16), encoded by 1051650_._4_._peg_._1651.
- Acetyl-CoA + Myristoyl-CoA <-> CoA + 3-Oxopalmitoyl-CoA in the cytosol. myristoyl-CoA:acetylCoA C-myristoyltransferase (EC 2.3.1.155, 2.3.1.16), encoded by 1051650_._4_._peg_._1651.
- Acetyl-CoA + Decanoyl-CoA <-> CoA + 3-Oxododecanoyl-CoA in the cytosol. Decanoyl-CoA:acetyl-CoA C-acyltransferase (EC 2.3.1.16), encoded by 1051650_._4_._peg_._1651.
- Acetyl-CoA + Butyryl-CoA <-> CoA + 3-Oxohexanoyl-CoA in the cytosol. butanoyl-CoA:acetyl-CoA C-butanoyltransferase (EC 2.3.1.16, 2.3.1.9), encoded by 1051650_._4_._peg_._1651 or 1051650_._4_._peg_._1651.
- Acetyl-CoA + Lauroyl-CoA <-> CoA + 3-Oxotetradecanoyl-CoA in the cytosol. Lauroyl-CoA:acetyl-CoA C-acyltransferase (EC 2.3.1.16), encoded by 1051650_._4_._peg_._1651.